Propanoate metabolism in an organism or community that the file does not name
Subsystem of SRR9219823.asm1 (Gibbons-Lab/2021_microbiome_course_data), a genome-scale metabolic model of an organism or community that the file does not name. It holds 5 reactions and 4 genes.
The model file names no subsystems; reactions are grouped by the subsystem or pathway that their identifiers have in BiGG, VMH, KEGG or MetaCyc, so a group may be only a fragment of its pathway.

1. Acetyl-CoA synthase (propionate), EC 6.2.1.17
   ATP + CoA + Propionate (n-C3:0) → AMP + Propanoyl-CoA + Diphosphate  (cytosol)
   Genes: k141_116_69 or k141_47_99 or k141_82_85
   MetaNetX MNXR95222

2. PACPT_1
   CoA + Propionyladenylate ⇌ AMP + Propanoyl-CoA  (cytosol)
   Genes: k141_116_69

3. Propionyl-CoA carboxylase, EC 6.4.1.3
   ATP + Bicarbonate + Propanoyl-CoA → ADP + H+ + (S)-Methylmalonyl-CoA + Phosphate  (cytosol)
   Genes: k141_59_40
   Rhea 23720, 23721; KEGG R01859; MetaNetX MNXR103100

4. APAT_1
   ATP + Propionate (n-C3:0) ⇌ Propionyladenylate + Diphosphate  (cytosol)
   Genes: k141_116_69

5. (S)-Methylmalonate semialdehyde:NAD+ oxidoreductase (CoA-propanoylating), EC 1.2.1.27
   CoA + (S)-Methylmalonate semialdehyde + NAD+ → CO2 + NADH + Propanoyl-CoA  (cytosol)
   Rhea 31047, 31048; KEGG R00935; MetaNetX MNXR101666

Genes: k141_116_69, k141_47_99, k141_82_85, k141_59_40